Alternate Carbon Metabolism in an organism or community that the file does not name
Subsystem of E_coli_CFT073 (behzadk/ParaGEM), a genome-scale metabolic model of an organism or community that the file does not name. It holds 160 reactions and 186 genes.
The model file names no subsystems; reactions are grouped by the subsystem or pathway that their identifiers have in BiGG, VMH, KEGG or MetaCyc, so a group may be only a fragment of its pathway.

reaction | equation | compartment | EC | gene rule | PMID
2hh24dd hydratase | H2O + 2-Hydroxyhepta-2-4-dienedioate => 2,4-Dihydroxyhept-2-enedioate | cytosol | - | AAN81082_1 | -
2,4-dihydroxyhept-2-ene-1,7-dioic acid aldolase | 2,4-Dihydroxyhept-2-enedioate => Pyruvate + Succinic semialdehyde | cytosol | 4.1.2.52 | AAN78956_1 and AAN81083_1 | -
2-dehydro-3-deoxy-6-phosphogalactonate aldolase | 2-Dehydro-3-deoxy-D-galactonate 6-phosphate <=> Glyceraldehyde 3-phosphate + Pyruvate | cytosol | 4.1.2.55 | AAN83210_1 | -
Tagatose-bisphosphate aldolase | D-Tagatose 1,6-biphosphate <=> Dihydroxyacetone phosphate + Glyceraldehyde 3-phosphate | cytosol | 4.1.2.40 | AAN83256_1 or (AAN81076_1 and AAN81077_1) or (AAN82328_1 and AAN82335_1) | -
L-fuculose 1-phosphate aldolase | L-Fuculose 1-phosphate <=> Dihydroxyacetone phosphate + L-Lactaldehyde | cytosol | 4.1.2.17 | AAN81748_1 or AAN81815_1 | -
Glycerol-3-phosphate dehydrogenase (NADP) | Glycerol 3-phosphate + NADP+ <=> Dihydroxyacetone phosphate + H+ + NADPH | cytosol | 1.1.1.94 | AAN82866_1 | -
Rhamnulose-1-phosphate aldolase | L-Rhamnulose 1-phosphate <=> Dihydroxyacetone phosphate + L-Lactaldehyde | cytosol | 4.1.2.19 | AAN83279_1 | -
Lactaldehyde dehydrogenase | H2O + L-Lactaldehyde + NAD+ => 2 H+ + L-Lactate + NADH | cytosol | 1.2.1.22 | AAN78943_1 or AAN80172_1 or AAN80305_1 or AAN82844_1 | -
Lacaldehyde reductase (S-propane-1,2-diol forming) | H+ + L-Lactaldehyde + NADH <=> (S)-Propane-1,2-diol + NAD+ | cytosol | 1.1.1.77 | AAN79235_1 or AAN81814_1 | -
Methylisocitrate lyase | Methylisocitrate <=> Pyruvate + Succinate | cytosol | 4.1.3.30 | AAN78930_1 | -
Propanoyl-CoA: succinate CoA-transferase | Propanoyl-CoA + Succinate => Propionate (n-C3:0) + Succinyl-CoA | cytosol | 2.8.3.1 | AAN81946_1 | -
Acetate-CoA ligase (ADP-forming) | ATP + CoA + Propionate (n-C3:0) => ADP + Phosphate + Propanoyl-CoA | cytosol | 6.2.1.13 | AAN78933_1 or AAN83490_1 | -
2-methylcitrate synthase | H2O + Oxaloacetate + Propanoyl-CoA => 2-Methylcitrate + CoA + H+ | cytosol | 2.3.3.5 | AAN78931_1 | -
2-methylcitrate dehydratase | 2-Methylcitrate => Cis-2-Methylaconitate + H2O | cytosol | 4.2.1.79 | AAN78932_1 | -
2-methylisocitrate dehydratase | Cis-2-Methylaconitate + H2O <=> Methylisocitrate | cytosol | 4.2.1.99 | AAN78641_1 or AAN80211_1 | -
Phosphate acetyltransferase | Phosphate + Propanoyl-CoA => CoA + Propanoyl phosphate | cytosol | 2.3.1.8 | AAN81294_1 | -
Propionate kinase | ADP + Propanoyl phosphate <=> ATP + Propionate (n-C3:0) | cytosol | 2.7.2.15 | AAN82314_1 | -
Methylmalonyl-CoA mutase | Succinyl-CoA => (S)-Methylmalonyl-CoA | cytosol | - | AAN81946_1 | -
Methylmalonyl-CoA decarboxylase | H+ + (S)-Methylmalonyl-CoA => CO2 + Propanoyl-CoA | cytosol | 4.1.1.9 | - | -
Methylmalonyl-CoA epimerase | (R)-Methylmalonyl-CoA <=> (S)-Methylmalonyl-CoA | cytosol | 5.1.99.1 | - | -
Methylmalonyl-CoA mutase | Succinyl-CoA => (R)-Methylmalonyl-CoA | cytosol | 5.4.99.2 | AAN81946_1 or AAN82418_1 | -
5-dehydro-D-gluconate reductase | 5-Dehydro-D-gluconate + H+ + NADPH <=> D-Gluconate + NADP+ | cytosol | 1.1.1.69 | AAN78809_1 or AAN83789_1 | -
Gluconokinase | ATP + D-Gluconate => 6-Phospho-D-gluconate + ADP + H+ | cytosol | 2.7.1.12 | AAN82663_1 or AAN83791_1 | -
Arabinose-5-phosphate isomerase | D-Ribulose 5-phosphate <=> D-Arabinose 5-phosphate | cytosol | 5.3.1.13 | AAN81713_1 or AAN82134_1 or AAN82397_1 | -
Alpha-amylase | 1,4-alpha-D-glucan => Maltohexaose | cytosol | - | AAN80801_1 | -
Amylomaltase (maltohexaose) | Maltose + Maltohexaose => D-Glucose + Maltoheptaose | cytosol | 2.4.1.25 | AAN82631_1 | -
Xylose isomerase | D-Glucose <=> D-Fructose | cytosol | 5.3.1.5 | AAN82821_1 | -
Hexokinase (D-fructose:ATP) | ATP + D-Fructose => ADP + D-Fructose 6-phosphate + H+ | cytosol | 2.7.1.4 | AAN78981_1 or AAN82454_1 or AAN82461_1 or AAN82918_1 | -
Allulose 6-phosphate epimerase | Allulose 6-phosphate <=> D-Fructose 6-phosphate | cytosol | 5.1.3, 5.1.3.- | AAN83516_1 | -
D-fructose 6-phosphate phosphatase | D-Fructose 6-phosphate + H2O => D-Fructose + Phosphate | cytosol | - | AAN79380_1 or AAN79402_1 | -
Mannitol-1-phosphate 5-dehydrogenase | D-Mannitol 1-phosphate + NAD+ <=> D-Fructose 6-phosphate + H+ + NADH | cytosol | 1.1.1.17 | AAN82853_1 | -
Mannose-6-phosphate isomerase | D-Mannose 6-phosphate <=> D-Fructose 6-phosphate | cytosol | 5.3.1.8 | AAN80465_1 | -
Sorbitol-6-phosphate dehydrogenase | NAD+ + D-Sorbitol 6-phosphate <=> D-Fructose 6-phosphate + H+ + NADH | cytosol | 1.1.1.140 | AAN81710_1 | -
Maltodextrin glucosidase (maltoheptaose) | H2O + Maltoheptaose => D-Glucose + Maltohexaose | cytosol | 3.2.1.20 | AAN78991_1 or AAN82933_1 | -
Maltodextrin glucosidase (maltohexaose) | H2O + Maltohexaose => D-Glucose + Maltopentaose | cytosol | 3.2.1.20 | AAN78991_1 or AAN82933_1 | -
Amylomaltase (maltopentaose) | Maltose + Maltopentaose => D-Glucose + Maltohexaose | cytosol | 2.4.1.25 | AAN82631_1 | -
Maltodextrin phosphorylase (maltohexaose) | Maltohexaose + Phosphate <=> D-Glucose 1-phosphate + Maltopentaose | cytosol | 2.4.1.1 | AAN82632_1 | -
Maltodextrin phosphorylase (maltopentaose) | Maltopentaose + Phosphate <=> D-Glucose 1-phosphate + Maltotetraose | cytosol | 2.4.1.1 | AAN82632_1 | -
Maltodextrin phosphorylase (maltoheptaose) | Maltoheptaose + Phosphate <=> D-Glucose 1-phosphate + Maltohexaose | cytosol | 2.4.1.1 | AAN82632_1 | -
Phosphoglucomutase | D-Glucose 1-phosphate <=> D-Glucose 6-phosphate | cytosol | 5.4.2.5 | AAN79248_1 or AAN81699_1 or AAN83070_1 | -
Alpha,alpha-trehalose-phosphate synthase (UDP-forming) | D-Glucose 6-phosphate + UDPglucose => H+ + Alpha,alpha'-Trehalose 6-phosphate + UDP | cytosol | 2.4.1.15 | AAN80769_1 | -
Trehalose-6-phosphate hydrolase | H2O + Alpha,alpha'-Trehalose 6-phosphate => D-Glucose 6-phosphate + D-Glucose | cytosol | 3.2.1.93 | AAN83759_1 | -
Trehalose-phosphatase | H2O + Alpha,alpha'-Trehalose 6-phosphate => Phosphate + Trehalose | cytosol | 3.1.3.12 | AAN80769_1 or AAN80770_1 | -
Maltose trehalose isomerase | Trehalose <=> Maltose | cytosol | 5.4.99.16 | AAN80246_1 | -
Amylomaltase (maltotriose) | Maltose + Maltotriose => D-Glucose + Maltotetraose | cytosol | 2.4.1.25 | AAN82631_1 | -
Amylomaltase (maltotetraose) | Maltose + Maltotetraose => D-Glucose + Maltopentaose | cytosol | 2.4.1.25 | AAN82631_1 | -
Maltodextrin glucosidase (maltopentaose) | H2O + Maltopentaose => D-Glucose + Maltotetraose | cytosol | 3.2.1.74 | AAN78991_1 or AAN82933_1 | -
Maltodextrin glucosidase (maltotetraose) | H2O + Maltotetraose => D-Glucose + Maltotriose | cytosol | - | AAN78991_1 or AAN82933_1 | -
Maltodextrin glucosidase (maltotriose) | H2O + Maltotriose => D-Glucose + Maltose | cytosol | 3.2.1.20 | AAN78991_1 or AAN82933_1 | -
Alpha,alpha-trehalase | H2O + Trehalose => 2 D-Glucose | cytosol | 3.2.1.28 | AAN82766_1 | -
UDPglucose--hexose-1-phosphate uridylyltransferase | Alpha-D-Galactose 1-phosphate + UDPglucose <=> D-Glucose 1-phosphate + UDPgalactose | cytosol | 2.7.7.12 | AAN79307_1 | -
UDPglucose 4-epimerase | UDPglucose <=> UDPgalactose | cytosol | 5.1.3.2 | AAN79308_1 | -
Alpha-amylase (periplasm) | 1,4-alpha-D-glucan => Maltohexaose | periplasm | - | AAN82828_1 | -
Arbutin 6-phosphate glucohydrolase | Arbutin 6-phosphate + H2O => D-Glucose 6-phosphate + Hydroquinone | cytosol | 3.2.1.86 | AAN81930_1 | -
Acetyl-CoA:acetoacetyl-CoA transferase | Acetoacetate + Acetyl-CoA => Acetoacetyl-CoA + Acetate | cytosol | 2.8.3.8 | AAN81218_1 and AAN81219_1 | -
N-acetylmuramate 6-phosphate hydrolase | N-acetylmuramate 6-phosphate + H2O => N-Acetyl-D-glucosamine 6-phosphate + D-Lactate | cytosol | 4.2.1.126 | AAN81411_1 | -
N-acetylglucosamine-6-phosphate deacetylase | N-Acetyl-D-glucosamine 6-phosphate + H2O => Acetate + D-Glucosamine 6-phosphate | cytosol | 3.5.1.25 | AAN79225_1 | -
Glucosamine-6-phosphate deaminase | D-Glucosamine 6-phosphate + H2O => D-Fructose 6-phosphate + Ammonium | cytosol | 3.5.99.6 | AAN79226_1 or AAN82334_1 or AAN83072_1 | -
N-acetylmannosamine 6-phosphate epimerase | N-Acetyl-D-mannosamine 6-phosphate <=> N-Acetyl-D-glucosamine 6-phosphate | cytosol | 5.1.3.9 | AAN82417_1 | -
N-Acetylneuraminate lyase | N-Acetylneuraminate => N-Acetyl-D-mannosamine + Pyruvate | cytosol | 4.1.3.3 | AAN82419_1 | -
N-acetyl-D-mannosamine kinase | N-Acetyl-D-mannosamine + ATP => N-Acetyl-D-mannosamine 6-phosphate + ADP + H+ | cytosol | 2.7.1.60 | AAN82416_1 | -
Alcohol dehydrogenase (glycerol) | D-Glyceraldehyde + H+ + NADH <=> Glycerol + NAD+ | cytosol | 1.1.1.72 | AAN78943_1 or AAN79235_1 | -
Glycerol dehydrogenase | Glycerol + NAD+ => Dihydroxyacetone + H+ + NADH | cytosol | 1.1.1.6 | AAN79162_1 or AAN83332_1 | -
Dihydroxyacetone phosphotransferase | Dihydroxyacetone + Phosphoenolpyruvate => Dihydroxyacetone phosphate + Pyruvate | cytosol | 2.7.1.121 | AAN80121_1 and AAN80122_1 and AAN80123_1 and AAN81400_1 and AAN81401_1 | -
Glycerol kinase | ATP + Glycerol => ADP + Glycerol 3-phosphate + H+ | cytosol | 2.7.1.30 | AAN83306_1 | -
Glycerol-3-phosphatase | Glycerol 3-phosphate + H2O => Glycerol + Phosphate | cytosol | 3.1.3.21 | AAN79380_1 or AAN79402_1 or AAN81288_1 | -
Alcohol dehydrogenase (butanol) | NAD+ + Butanol <=> Butanal + H+ + NADH | cytosol | 1.1.1, 1.1.1.- | AAN79235_1 | -
Aldehyde dehydrogenase (propanal, NADP) | H2O + NADP+ + Propanal => 2 H+ + NADPH + Propionate (n-C3:0) | cytosol | - | AAN82844_1 | -
Allose kinase | D-Allose + ATP => ADP + D-Allose 6-phosphate + H+ | cytosol | 2.7.1.55 | AAN83515_1 | -
Allose 6-phosphate isomerase | D-Allose 6-phosphate <=> Allulose 6-phosphate | cytosol | 5.3.1.6 | AAN83521_1 | -
Allantoate amidohydrolase | Allantoate + 2 H+ + 2 H2O => CO2 + 2 Ammonium + (-)-Ureidoglycolate | cytosol | 3.5.3.9 | AAN79107_1 | -
Altronate hydrolase | D-Altronate => 2-Dehydro-3-deoxy-D-gluconate + H2O | cytosol | 4.2.1.7 | AAN82294_1 | -
2-dehydro-3-deoxygluconokinase | 2-Dehydro-3-deoxy-D-gluconate + ATP => 2-Dehydro-3-deoxy-D-gluconate 6-phosphate + ADP + H+ | cytosol | 2.7.1.45 | AAN80635_1 or AAN82773_1 | -
L-fucose isomerase | D Arabinose <=> D-Ribulose | cytosol | 5.3.1.3 | AAN81743_1 or AAN81818_1 | -
L-arabinose isomerase | L-Arabinose <=> L-Ribulose | cytosol | 5.3.1.4 | AAN78570_1 | -
L-ribulokinase (L-ribulose) | ATP + L-Ribulose => ADP + H+ + L-Ribulose 5-phosphate | cytosol | 2.7.1.16 | AAN78571_1 | -
L-ribulose-phosphate 4-epimerase | L-Ribulose 5-phosphate <=> D-Xylulose 5-phosphate | cytosol | 5.1.3.4 | AAN78569_1 or AAN82842_1 or AAN83709_1 | -
Arginine deiminase | L-Arginine + H2O => L-Citrulline + Ammonium | cytosol | 3.5.3.6 | AAN83772_1 | -
L-ascorbate 6-phosphate lactonase | L-ascorbate-6-phosphate + H2O => 3-keto-L-gulonate-6-phosphate + H+ | cytosol | 3.1.1.- | AAN83701_1 | -
3-keto-L-gulonate 6-phosphate decarboxylase | 3-keto-L-gulonate-6-phosphate + H+ => CO2 + L-Xylulose 5-phosphate | cytosol | 4.1.1.85 | AAN82840_1 or AAN83706_1 | -
L-xylulose 5-phosphate 3-epimerase | L-Xylulose 5-phosphate => L-Ribulose 5-phosphate | cytosol | 5.1.3.22 | AAN83708_1 or AAN83709_1 | -
Acetyl-CoA:butyrate-CoA transferase | Acetyl-CoA + Butyrate (n-C4:0) => Acetate + Butanoyl-CoA | cytosol | 2.8.3.8 | AAN81218_1 and AAN81219_1 | -
Fatty acid oxidation (Butanoyl-CoA ) | Butanoyl-CoA + FAD + H2O + NAD+ => Acetoacetyl-CoA + FADH2 + H+ + NADH | cytosol | - | AAN78852_1 and AAN83226_1 | -
3,5-cyclic-nucleotide phosphodiesterase | H2O + Cyclic diguanosine monophosphate => H+ + 5-Phosphoguanylyl(3->5)guanosine | cytosol | - | AAN80222_1 or AAN81061_1 or AAN81217_1 or AAN81526_1 or AAN82777_1 | -
Cytidine hydrolase | Cytidine + H2O => Cytosine + D-Ribose | cytosol | 3.2.2.8 | AAN79208_1 or AAN81152_1 | -
Ribokinase | ATP + D-Ribose => ADP + H+ + Alpha-D-Ribose 5-phosphate | cytosol | 2.7.1.15 | AAN80948_1 or AAN81155_1 or AAN83112_1 or AAN83254_1 | -
Phosphopentomutase | Alpha-D-Ribose 1-phosphate <=> Alpha-D-Ribose 5-phosphate | cytosol | 5.4.2, 5.4.2.2, 5.4.2.7 | AAN82588_1 or AAN83887_1 | -
Ribose 5-phosphate phosphatase | H2O + Alpha-D-Ribose 5-phosphate => Phosphate + D-Ribose | cytosol | - | AAN79380_1 or AAN79402_1 | -
2,3-diaminopropionate amonnia lyase | 2,3-diaminopropionate + H2O => 2 Ammonium + Pyruvate | cytosol | 4.3.1.15 | AAN81894_1 | -
Diacetylchitobiose-6-phosphate hydrolase | Diacetylchitobiose-6-phosphate + H2O => N-Acetyl-D-glucosamine + N-Acetyl-D-glucosamine 6-phosphate | cytosol | - | AAN80592_1 | -
Deoxyribokinase | ATP + Deoxyribose => 2-Deoxy-D-ribose 5-phosphate + ADP + H+ | cytosol | 2.7.1.15 | AAN78819_1 or AAN80948_1 | -
Deoxyribose-phosphate aldolase | 2-Deoxy-D-ribose 5-phosphate => Acetaldehyde + Glyceraldehyde 3-phosphate | cytosol | 4.1.2.4 | AAN83885_1 | -
Aldehyde dehydrogenase (acetaldehyde, NAD) | Acetaldehyde + H2O + NAD+ => Acetate + 2 H+ + NADH | cytosol | 1.2.1.5 | AAN82844_1 | -
Aldehyde dehydrogenase (acetaldehyde, NADP) | Acetaldehyde + H2O + NADP+ => Acetate + 2 H+ + NADPH | cytosol | 1.2.1.5 | AAN82844_1 | -
Phosphopentomutase 2 (deoxyribose) | 2-Deoxy-D-ribose 1-phosphate <=> 2-Deoxy-D-ribose 5-phosphate | cytosol | 5.4.2.7 | AAN83887_1 | -
D(-)-tartrate dehydratase | D-tartrate => H2O + Oxaloacetate | cytosol | 4.2.1.81 | AAN80464_1 or AAN83549_1 | -
L-fucose isomerase | L-Fucose <=> L-fuculose | cytosol | 5.3.1.3 | AAN81818_1 | -
L-fuculokinase | ATP + L-fuculose => ADP + L-Fuculose 1-phosphate + H+ | cytosol | 2.7.1.51 | - | -
Beta-fructofuranosidase | H2O + Sucrose 6-phosphate => D-Fructose + D-Glucose 6-phosphate | cytosol | 3.2.1.26 | AAN80938_1 | -
Fructose-1-phosphate kinase | ATP + D-Fructose 1-phosphate => ADP + D-Fructose 1,6-bisphosphate + H+ | cytosol | 2.7.1.56 | AAN81157_1 | -
Glycerol-2-phosphate phosphatase | Glycerol 2-phosphate + H2O => Glycerol + Phosphate | cytosol | 3.1.3.19 | AAN81509_1 | -
Glycerol 2-phosphate phosphatase (periplasmic) | Glycerol 2-phosphate + H2O => Glycerol + Phosphate | periplasm | 3.1.3.19 | AAN83471_1 | -
Galactarate dehydratase | D-Galactarate => 5-Dehydro-4-deoxy-D-glucarate + H2O | cytosol | 4.2.1.42 | AAN82324_1 | -
5-dehydro-4-deoxyglucarate aldolase | 5-Dehydro-4-deoxy-D-glucarate => 2-Hydroxy-3-oxopropanoate + Pyruvate | cytosol | 4.1.2.20 | AAN82322_1 | -
Hydroxypyruvate isomerase | Hydroxypyruvate <=> 2-Hydroxy-3-oxopropanoate | cytosol | 5.3.1.22 | AAN79100_1 or AAN80252_1 | -
Tartronate semialdehyde reductase | 2-Hydroxy-3-oxopropanoate + H+ + NADH <=> (R)-Glycerate + NAD+ | cytosol | 1.1.1.60 | AAN79101_1 or AAN81746_1 or AAN82321_1 | -
L-galactonate oxidoreductase | L-Galactonate + NAD+ => H+ + NADH + D-Tagaturonate | cytosol | 1.1.1. | AAN83857_1 | -
Glucuronate isomerase (D-galacturonate) | D-Galacturonate <=> D-Tagaturonate | cytosol | 5.3.1.12 | AAN82295_1 | -
Tagaturonate reductase | D-Altronate + NAD+ <=> H+ + NADH + D-Tagaturonate | cytosol | 1.1.1.58 | - | -
Galactonate dehydratase | D-Galactonate => 2-Dehydro-3-deoxy-D-galactonate + H2O | cytosol | 4.2.1.6 | AAN80431_1 or AAN83210_1 | -
2-dehydro-3-deoxygalactonokinase | 2-Dehydro-3-deoxy-D-galactonate + ATP => 2-Dehydro-3-deoxy-D-galactonate 6-phosphate + ADP + H+ | cytosol | 2.7.1.58 | AAN83048_1 or AAN83211_1 | -
Aldose-1-epimerase | Beta D-Galactose => D-Galactose | periplasm | 5.1.3.3 | AAN79300_1 or AAN79305_1 | -
A-galactosidase (melibiose) | H2O + Melibiose => D-Galactose + D-Glucose | cytosol | 3.2.1.22 | AAN82933_1 or AAN83548_1 | -
Galactokinase | ATP + D-Galactose <=> ADP + Alpha-D-Galactose 1-phosphate + H+ | cytosol | 2.7.1.6 | AAN79306_1 or AAN81025_1 | -
Glucarate dehydratase | D-Glucarate => 5-Dehydro-4-deoxy-D-glucarate + H2O | cytosol | 4.2.1.40 | AAN81798_1 or AAN81799_1 | -
Galactitol-1-phosphate dehydrogenase | Galactitol 1-phosphate + NAD+ <=> H+ + NADH + D-Tagatose 6-phosphate | cytosol | 1.1.1.251, 1.1.1. | AAN80430_1 or AAN81072_1 | -
Phosphofructokinase | ATP + D-Tagatose 6-phosphate => ADP + H+ + D-Tagatose 1,6-biphosphate | cytosol | 2.7.1.56 | AAN80580_1 or AAN81157_1 or AAN83295_1 or (AAN82328_1 and AAN82335_1) | -
Glucuronate isomerase (D-glucuronate) | D-Glucuronate <=> D-Fructuronate | cytosol | 5.3.1.12 | AAN82295_1 | -
Mannonate oxidoreductase | D-Mannonate + NAD+ <=> D-Fructuronate + H+ + NADH | cytosol | 1.1.1.57 | AAN80428_1 or AAN81163_1 or AAN83825_1 | -
3-hydroxyadipyl-CoA dehydrogenase (NAD+) | (3S)-3-Hydroxyadipyl-CoA + NAD+ <=> H+ + NADH + 3-Oxoadipyl-CoA | cytosol | 1.1.1.35 | - | -
Hydroxypyruvate reductase (NADH) | H+ + Hydroxypyruvate + NADH => (R)-Glycerate + NAD+ | cytosol | 1.1.1.81 | AAN79768_1 or AAN82808_1 | -
Hydroxypyruvate reductase (NADPH) | H+ + Hydroxypyruvate + NADPH => (R)-Glycerate + NADP+ | cytosol | 1.1.1.81 | AAN79768_1 or AAN82808_1 | -
Acetyl-CoA:hexanoate-CoA transferase | Acetyl-CoA + Hexanoate (n-C6:0) => Acetate + Hexanoyl-CoA (n-C6:0CoA) | cytosol | 2.8.3.8 | AAN81218_1 and AAN81219_1 | -
L-idonate 5-dehydrogenase | 5-Dehydro-D-gluconate + H+ + NADH <=> L-Idonate + NAD+ | cytosol | 1.1.1.366 | AAN83790_1 | -
L-indonate 5-dehydrogenase (NADP) | 5-Dehydro-D-gluconate + H+ + NADPH => L-Idonate + NADP+ | cytosol | 1.1.1.264 | AAN83790_1 | -
Ketoinositol reductase | Myo-Inositol + NADP+ <=> H+ + NADPH + 2-Inosose | cytosol | - | - | -
B-galactosidase | H2O + Lactose => D-Galactose + D-Glucose | cytosol | 3.2.1.23 | AAN78938_1 or AAN81119_1 or AAN82278_1 | -
B-galactosidase | H2O + Lactose => D-Galactose + D-Glucose | periplasm | 3.2.1.23 | AAN81119_1 | -
Lyxose isomerase | L-Lyxose => L-Xylulose | cytosol | 5.3.1.- | AAN83280_1 | -
L-xylulokinase | ATP + L-Xylulose => ADP + H+ + L-Xylulose 5-phosphate | cytosol | 2.7.1.53 | AAN78571_1 or AAN82839_1 | -
Malate decarboxylating oxidoreductase (decarboxylating) | D-Malate + NAD+ => CO2 + NADH + Pyruvate | cytosol | 1.1.1.83 | AAN80666_1 | -
2-O-alpha-mannosyl-6-phosphate-D-glycerate hydrolase | H2O + 2(alpha-D-Mannosyl-6-phosphate)-D-glycerate => (R)-Glycerate + D-Mannose 6-phosphate | cytosol | 3.2.1.170 | - | -
Mannose 6-phosphate phosphatase | H2O + D-Mannose 6-phosphate => D-Mannose + Phosphate | cytosol | - | AAN79380_1 or AAN79402_1 | -
Hexokinase (D-mannose:ATP) | ATP + D-Mannose => ADP + H+ + D-Mannose 6-phosphate | cytosol | 2.7.1.7 | - | -
Phosphomannomutase | D-Mannose 1-phosphate <=> D-Mannose 6-phosphate | cytosol | 5.4.2.8 | AAN81012_1 or AAN81028_1 | -
D-mannonate hydrolyase | D-Mannonate => 2-Dehydro-3-deoxy-D-gluconate + H2O | cytosol | 4.2.1.8 | AAN83824_1 | -
2-Oxobutanoate formate lyase | 2-Oxobutanoate + CoA => Formate + Propanoyl-CoA | cytosol | 2.3.1.54 | AAN82313_1 or (AAN79510_1 and AAN82313_1) or (AAN82971_1 and AAN82972_1) or (AAN79510_1 and AAN81552_1 and AAN82313_1) | -
Formyl-CoA Transferase | Formyl-CoA + Oxalate <=> Formate + Oxalyl-CoA | cytosol | 2.8.3.16 | AAN81360_1 | -
Oxalyl-CoA decarboxylase | H+ + Oxalyl-CoA => CO2 + Formyl-CoA | cytosol | 4.1.1.8 | AAN81359_1 | -
Phenylacetate-CoA ligase | ATP + CoA + Phenylacetic acid => AMP + Phenylacetyl-CoA + Diphosphate | cytosol | 6.2.1.30 | AAN80159_1 | -
Phosphoglycolate phosphatase | 2-Phosphoglycolate + H2O => Glycolate + Phosphate | cytosol | 3.1.3.18 | AAN80585_1 or AAN82593_1 | -
Phytase (periplasm) | 6 H2O + Myo-Inositol hexakisphosphate => Myo-Inositol + 6 Phosphate | periplasm | - | AAN79589_1 | -
Ribose 5-phosphate phosphatase | H2O + Alpha-D-Ribose 5-phosphate => Phosphate + D-Ribose | periplasm | - | AAN83471_1 | -
L-rhamnose isomerase | L-Rhamnose <=> L-Rhamnulose | cytosol | 5.3.1.14 | AAN83280_1 | -
Rhamnulokinase | ATP + L-Rhamnulose => ADP + H+ + L-Rhamnulose 1-phosphate | cytosol | 2.7.1.5 | AAN83281_1 | -
Sucrose hydrolyzing enzyme | H2O + Sucrose => D-Fructose + D-Glucose | cytosol | 3.2.1.48 | AAN80938_1 | -
D Tagatose 1 phosphate kinase | ATP + D-Tagatose-1-phosphate => ADP + H+ + D-Tagatose 1,6-biphosphate | cytosol | - | AAN80580_1 | -
L(+)-tartrate dehydratase | L-tartrate => H2O + Oxaloacetate | cytosol | 4.2.1.32 | AAN82257_1 and AAN82258_1 | -
Taurine dioxygenase | 2-Oxoglutarate + O2 + Taurine => Aminoacetaldehyde + CO2 + H+ + Sulfite + Succinate | cytosol | 1.14.11.17 | AAN78954_1 | -
Alpha,alpha-trehalase (periplasm) | H2O + Trehalose => 2 D-Glucose | periplasm | 3.2.1.28 | AAN80119_1 | -
UDP-N-acetyl-D-galactosamine pyrophosphohydrolase (periplasm) | H2O + UDP-N-acetyl-D-galactosamine => N-Acetyl-D-galactosamine 1-phosphate + 2 H+ + UMP | periplasm | 3.6.1.45 | AAN79078_1 | -
N-acetyl-D-galactosamine 1-phosphatase (periplasm) | N-Acetyl-D-galactosamine 1-phosphate + H2O => N-Acetyl-D-galactosamine + Phosphate | periplasm | 3.1.3.10 | - | -
UDP-N-acetyl-D-glucosamine pyrophosphohydrolase (periplasm) | H2O + UDP-N-acetyl-D-glucosamine => N-Acetyl-D-glucosamine 1-phosphate + 2 H+ + UMP | periplasm | 3.6.1.45 | AAN79078_1 | -
UDPgalactose pyrophosphohydrolase | H2O + UDPgalactose => Alpha-D-Galactose 1-phosphate + 2 H+ + UMP | periplasm | 3.6.1.45 | AAN79078_1 | -
D-galactose 1-phosphatase | Alpha-D-Galactose 1-phosphate + H2O => D-Galactose + Phosphate | periplasm | 3.1.3.94 | AAN79605_1 | -
UDPglucose pyrophosphohydrolase | H2O + UDPglucose => D-Glucose 1-phosphate + 2 H+ + UMP | periplasm | 3.6.1.9 | AAN79078_1 | -
UDP-D-glucuronate pyrophosphohydrolase (periplasm) | H2O + UDP-D-glucuronate => D-Glucuronate 1-phosphate + 2 H+ + UMP | periplasm | - | AAN79078_1 | -
Uridine hydrolase | H2O + Uridine => D-Ribose + Uracil | cytosol | 3.2.2.3 | AAN79208_1 or AAN81152_1 | -
Xylose isomerase | D-Xylose <=> D-Xylulose | cytosol | 5.3.1.5 | AAN82821_1 | -
Xylulokinase | ATP + D-Xylulose => ADP + H+ + D-Xylulose 5-phosphate | cytosol | 2.7.1.17 | AAN78571_1 or AAN81782_1 or AAN82716_1 or AAN82820_1 | -

Genes: AAN81082_1, AAN78809_1, AAN83789_1, AAN81713_1, AAN82134_1, AAN82397_1, AAN80801_1, AAN82828_1, AAN81930_1, AAN81218_1, AAN81219_1, AAN78933_1, AAN83490_1, AAN81411_1, AAN82419_1, AAN79225_1, AAN78943_1, AAN79235_1, AAN82844_1, AAN83515_1, AAN83521_1, AAN79107_1, AAN83516_1, AAN82294_1, AAN82631_1, AAN82417_1, AAN82416_1, AAN81743_1, AAN81818_1, AAN78570_1, AAN83772_1, AAN83701_1, AAN80222_1, AAN81061_1, AAN81217_1, AAN81526_1, AAN82777_1, AAN79208_1, AAN81152_1, AAN81894_1, AAN80592_1, AAN83048_1, AAN83211_1, AAN80635_1, AAN82773_1, AAN83210_1, AAN80121_1, AAN80122_1, AAN80123_1, AAN81400_1, AAN81401_1, AAN78956_1, AAN81083_1, AAN78819_1, AAN80948_1, AAN83885_1, AAN80464_1, AAN83549_1, AAN79380_1, AAN79402_1, AAN78852_1, AAN83226_1, AAN81748_1, AAN81815_1, AAN80938_1, AAN81360_1, AAN81157_1, AAN81509_1, AAN83471_1, AAN82866_1, AAN81288_1, AAN79226_1, AAN82334_1, AAN83072_1, AAN79605_1, AAN82324_1, AAN83857_1, AAN80431_1, AAN79306_1, AAN81025_1, AAN79300_1, AAN79305_1, AAN82933_1, AAN83548_1, AAN82322_1, AAN81798_1, AAN81799_1, AAN80430_1, AAN81072_1, AAN79162_1, AAN83332_1, AAN83306_1, AAN82663_1, AAN83791_1, AAN82295_1, AAN78981_1, AAN82454_1, AAN82461_1, AAN82918_1, AAN79100_1, AAN80252_1, AAN79768_1, AAN82808_1, AAN83790_1, AAN82840_1, AAN83706_1, AAN78938_1, AAN81119_1, AAN82278_1, AAN80172_1, AAN80305_1, AAN81814_1, AAN83280_1, AAN82853_1, AAN80666_1, AAN80465_1, AAN80428_1, AAN81163_1, AAN83825_1, AAN78932_1, AAN78930_1, AAN78931_1, AAN78641_1, AAN80211_1, AAN78991_1, AAN82632_1, AAN81946_1, AAN82418_1, AAN83824_1, AAN80246_1, AAN82313_1, AAN79510_1, AAN82971_1, AAN82972_1, AAN81552_1, AAN81359_1, AAN80159_1, AAN80580_1, AAN83295_1, AAN82328_1, AAN82335_1, AAN80585_1, AAN82593_1, AAN79248_1, AAN81699_1, AAN83070_1, AAN79589_1, AAN81012_1, AAN81028_1, AAN82314_1, AAN82588_1, AAN83887_1, AAN81294_1, AAN81155_1, AAN83112_1, AAN83254_1, AAN78571_1, AAN78569_1, AAN82842_1, AAN83709_1, AAN83281_1, AAN83279_1, AAN81710_1, AAN82257_1, AAN82258_1, AAN78954_1, AAN83256_1, AAN81076_1, AAN81077_1, AAN83759_1, AAN80769_1, AAN80770_1, AAN82766_1, AAN80119_1, AAN79101_1, AAN81746_1, AAN82321_1, AAN79078_1, AAN79308_1, AAN79307_1, AAN83708_1, AAN82821_1, AAN81782_1, AAN82716_1, AAN82820_1, AAN82839_1